Cardiolipin Biosynthesis CL(16:0/16:0/20:0/21:0) (SMP0663905)

Organism: Rattus norvegicus
Category: Metabolite Pathway / Metabolic
Propagated by homology from SMP0223391

Description
Cardiolipin (CL) is an important component of the inner mitochondrial membrane where it constitutes about 20% of the total lipid composition. It is essential for the optimal function of numerous enzymes that are involved in mitochondrial energy metabolism (Wikipedia). Cardiolipin biosynthesis occurs mainly in the mitochondria, but there also exists an alternative synthesis route for CDP-diacylglycerol that takes place in the endoplasmic reticulum. This second route may supplement this pathway. All membrane-localized enzymes are coloured dark green in the image. First, dihydroxyacetone phosphate (or glycerone phosphate) from glycolysis is used by the cytosolic enzyme glycerol-3-phosphate dehydrogenase [NAD(+)] to synthesize sn-glycerol 3-phosphate. Second, the mitochondrial outer membrane enzyme glycerol-3-phosphate acyltransferase esterifies an acyl-group to the sn-1 position of sn-glycerol 3-phosphate to form 1-acyl-sn-glycerol 3-phosphate (lysophosphatidic acid or LPA). Third, the enzyme 1-acyl-sn-glycerol-3-phosphate acyltransferase converts LPA into phosphatidic acid (PA or 1,2-diacyl-sn-glycerol 3-phosphate) by esterifying an acyl-group to the sn-2 position of the glycerol backbone. PA is then transferred to the inner mitochondrial membrane to continue cardiolipin synthesis. Fourth, magnesium-dependent phosphatidate cytidylyltransferase catalyzes the conversion of PA into CDP-diacylglycerol. Fifth, CDP-diacylglycerol--glycerol-3-phosphate 3-phosphatidyltransferase synthesizes phosphatidylglycerophosphate (PGP). Sixth, phosphatidylglycerophosphatase and protein-tyrosine phosphatase dephosphorylates PGP to form phosphatidylglycerol (PG). Last, cardiolipin synthase catalyzes the synthesis of cardiolipin by transferring a phosphatidyl group from a second CDP-diacylglycerol to PG. It requires a divalent metal cation cofactor.

References
PMID 15057822, PMID 22673903, PMID 15489334, PMID 15632090